A KEGG organism pathway
Organism: Burkholderia mallei SAVP1 (Prokaryotes > Bacteria > Betaproteobacteria > Burkholderia)
Projected from a reference pathway through KEGG orthologs, so not all of it need apply to this organism.

## Reaction sequence 1
(1) D-Fructose 6-phosphate => D-Glucosamine 6-phosphate. L-Glutamine + D-Fructose 6-phosphate <=> L-Glutamate + D-Glucosamine 6-phosphate (R00768, EC 2.6.1.16). Catalysed by glutamine---fructose-6-phosphate transaminase (isomerizing): glmS-2 (BMASAVP1_A3050), glmS-1 (BMASAVP1_A1232), BMASAVP1_A0140.
(2) D-Glucosamine 6-phosphate <=> alpha-D-Glucosamine 1-phosphate. alpha-D-Glucosamine 1-phosphate <=> D-Glucosamine 6-phosphate (R02060, EC 5.4.2.10). Catalysed by phosphoglucosamine mutase: glmM (BMASAVP1_A1290).
(3) alpha-D-Glucosamine 1-phosphate => N-Acetyl-alpha-D-glucosamine 1-phosphate. Acetyl-CoA + alpha-D-Glucosamine 1-phosphate <=> CoA + N-Acetyl-alpha-D-glucosamine 1-phosphate (R05332, EC 2.3.1.157). Catalysed by bifunctional UDP-N-acetylglucosamine pyrophosphorylase / glucosamine-1-phosphate N-acetyltransferase: glmU (BMASAVP1_A3051).
(4) N-Acetyl-alpha-D-glucosamine 1-phosphate => UDP-N-acetyl-alpha-D-glucosamine. UTP + N-Acetyl-alpha-D-glucosamine 1-phosphate <=> Diphosphate + UDP-N-acetyl-alpha-D-glucosamine (R00416, EC 2.7.7.23). Catalysed by bifunctional UDP-N-acetylglucosamine pyrophosphorylase / glucosamine-1-phosphate N-acetyltransferase: glmU.
(5) UDP-N-acetyl-alpha-D-glucosamine => UDP-N-acetyl-3-(1-carboxyvinyl)-D-glucosamine. Phosphoenolpyruvate + UDP-N-acetyl-alpha-D-glucosamine <=> UDP-N-acetyl-3-(1-carboxyvinyl)-D-glucosamine + Orthophosphate (R00660, EC 2.5.1.7). Catalysed by UDP-N-acetylglucosamine 1-carboxyvinyltransferase: murA (BMASAVP1_A3237), BMASAVP1_0207.
(6) UDP-N-acetyl-3-(1-carboxyvinyl)-D-glucosamine => UDP-N-acetylmuramate. UDP-N-acetylmuramate + NAD+ <=> UDP-N-acetyl-3-(1-carboxyvinyl)-D-glucosamine + NADH + H+ (R03191, EC 1.3.1.98). Catalysed by UDP-N-acetylmuramate dehydrogenase: murB (BMASAVP1_A0674). Alternatively: UDP-N-acetylmuramate + NADP+ <=> UDP-N-acetyl-3-(1-carboxyvinyl)-D-glucosamine + NADPH + H+ (R03192, EC 1.3.1.98). Catalysed by UDP-N-acetylmuramate dehydrogenase: murB.

## Reaction sequence 2
(1) 1,6-Anhydro-N-acetyl-beta-muramate => N-Acetylmuramic acid 6-phosphate. ATP + 1,6-Anhydro-N-acetyl-beta-muramate + H2O <=> ADP + N-Acetylmuramic acid 6-phosphate (R12755, EC 2.7.1.170). Catalysed by anhydro-N-acetylmuramic acid kinase: BMASAVP1_A0259.
(2) N-Acetylmuramic acid 6-phosphate => N-Acetylmuramate. N-Acetylmuramic acid 6-phosphate + H2O <=> N-Acetylmuramate + Orthophosphate (R11785, EC 3.1.3.105). Catalysed by N-acetyl-D-muramate 6-phosphate phosphatase: gph-1 (BMASAVP1_A2583).
(3) N-Acetylmuramate => N-Acetylmuramic acid alpha-1-phosphate. N-Acetylmuramate + ATP <=> N-Acetylmuramic acid alpha-1-phosphate + ADP (R11024, EC 2.7.1.221). Catalysed by N-acetylmuramate 1-kinase: BMASAVP1_A2738.
(4) N-Acetylmuramic acid alpha-1-phosphate => UDP-N-acetylmuramate. N-Acetylmuramic acid alpha-1-phosphate + UTP <=> UDP-N-acetylmuramate + Diphosphate (R11025, EC 2.7.7.99). Catalysed by N-acetyl-alpha-D-muramate 1-phosphate uridylyltransferase: BMASAVP1_A2739.

## Reaction sequence 3
(1) alpha-D-Glucose => alpha-D-Glucose 6-phosphate. ATP + alpha-D-Glucose <=> ADP + alpha-D-Glucose 6-phosphate (R01786, EC 2.7.1.2). Catalysed by glucokinase: BMASAVP1_A0778.
(2) alpha-D-Glucose 6-phosphate <=> D-Glucose 1-phosphate. D-Glucose 1-phosphate <=> alpha-D-Glucose 6-phosphate (R00959, EC 5.4.2.2). Catalysed by phosphomannomutase / phosphoglucomutase: BMASAVP1_A0716.
(3) D-Glucose 1-phosphate <=> UDP-glucose. UTP + D-Glucose 1-phosphate <=> Diphosphate + UDP-glucose (R00289, EC 2.7.7.9). Catalysed by UTP--glucose-1-phosphate uridylyltransferase: galU-2 (BMASAVP1_1669), galU-1 (BMASAVP1_A1459).

## Reaction sequence 4
(1) D-Fructose 6-phosphate <=> D-Mannose 6-phosphate. D-Mannose 6-phosphate <=> D-Fructose 6-phosphate (R00772, EC 5.3.1.8). Catalysed by mannose-1-phosphate guanylyltransferase / mannose-6-phosphate isomerase: BMASAVP1_A0518, BMASAVP1_A2877, BMASAVP1_1453, BMASAVP1_1452.
(2) D-Mannose 6-phosphate <=> D-Mannose 1-phosphate (R01818, EC 5.4.2.8). Catalysed by phosphomannomutase / phosphoglucomutase: BMASAVP1_A0716.
(3) D-Mannose 1-phosphate <=> GDP-mannose. GTP + D-Mannose 1-phosphate <=> Diphosphate + GDP-mannose (R00885, EC 2.7.7.13). Catalysed by mannose-1-phosphate guanylyltransferase / mannose-6-phosphate isomerase: BMASAVP1_A0518, BMASAVP1_A2877, BMASAVP1_1453, BMASAVP1_1452.

## Reaction sequence 5 (genes listed for only part of it)
(1) UDP-glucose => UDP-glucuronate. UDP-glucose + H2O + 2 NAD+ <=> UDP-glucuronate + 2 NADH + 2 H+ (R00286, EC 1.1.1.22). Catalysed by UDPglucose 6-dehydrogenase: ugd (BMASAVP1_A2567).
(2) UDP-glucuronate => UDP-D-xylose. UDP-glucuronate <=> UDP-D-xylose + CO2 (R01384, EC 4.1.1.35). Catalysed by UDP-glucuronate decarboxylase: BMASAVP1_0999.
(3) UDP-D-xylose <=> UDP-L-arabinose. Reaction R01473. No gene is listed for this step.

## Further reactions
  UDP-glucose <=> UDP-alpha-D-galactose (R00291, EC 5.1.3.2). Catalysed by UDP-glucose 4-epimerase: galE (BMASAVP1_A0712).
  Chitin => N-Acetyl-D-glucosamine. Chitin + H2O <=> N-Acetyl-D-glucosamine + Chitin (R01206, EC 3.2.1.14). Catalysed by chitinase: BMASAVP1_A1606.
  N-Acetyl-D-glucosamine 6-phosphate => D-Glucosamine 6-phosphate. N-Acetyl-D-glucosamine 6-phosphate + H2O <=> D-Glucosamine 6-phosphate + Acetate (R02059, EC 3.5.1.25). Catalysed by N-acetylglucosamine-6-phosphate deacetylase: nagA (BMASAVP1_A0139).
  N-Acetyl-D-glucosamine => N-Acetyl-D-glucosamine 6-phosphate. Protein N(pi)-phospho-L-histidine + N-Acetyl-D-glucosamine <=> Protein histidine + N-Acetyl-D-glucosamine 6-phosphate (R05199, EC 2.7.1.193). Catalysed by N-acetylglucosamine PTS system EIICBA or EIICB component: nagE (BMASAVP1_A0142).
  N-Acetyl-D-glucosamine => N-Acetyl-alpha-D-glucosamine 1-phosphate. N-Acetyl-D-glucosamine + ATP <=> N-Acetyl-alpha-D-glucosamine 1-phosphate + ADP (R08968, EC 2.7.1.162, 2.7.1.-). Catalysed by N-acetylmuramate 1-kinase: BMASAVP1_A2738.
  D-Glucosamine => D-Glucosamine 6-phosphate. ATP + D-Glucosamine <=> ADP + D-Glucosamine 6-phosphate (R01961, EC 2.7.1.8). Catalysed by glucosamine kinase: BMASAVP1_A3445.
  Chitin => Chitobiose. Chitin + H2O <=> Chitobiose + Chitin (R02334, EC 3.2.1.14). Catalysed by chitinase: BMASAVP1_A1606.
  Chitobiose => N-Acetyl-D-glucosamine. Chitobiose + H2O <=> 2 N-Acetyl-D-glucosamine (R00022, EC 3.2.1.52). Catalysed by beta-N-acetylhexosaminidase: BMASAVP1_A2461, BMASAVP1_A1416; hexosaminidase: BMASAVP1_A0143.
  alpha-D-Glucose 6-phosphate <=> beta-D-Fructose 6-phosphate (R02740, EC 5.3.1.9). Catalysed by glucose-6-phosphate isomerase: pgi (BMASAVP1_A1942).
  alpha-D-Glucose 6-phosphate <=> D-Fructose 6-phosphate (R13199, EC 5.3.1.9). Catalysed by glucose-6-phosphate isomerase: pgi.
  D-Mannose => D-Mannose 6-phosphate. Protein N(pi)-phospho-L-histidine + D-Mannose <=> Protein histidine + D-Mannose 6-phosphate (R02630, EC 2.7.1.191). Catalysed by mannose PTS system EIIA component: BMASAVP1_A0187.
  D-Fructose => D-Fructose 6-phosphate. ATP + D-Fructose <=> ADP + D-Fructose 6-phosphate (R00760, EC 2.7.1.4). Catalysed by fructokinase: BMASAVP1_A0629, BMASAVP1_A3060.

## Other genes on the map
  arnC (BMASAVP1_A1881): undecaprenyl-phosphate 4-deoxy-4-formamido-L-arabinose transferase [K10012; EC 2.4.2.53]
  BMASAVP1_A1884: polysaccharide deacetylase family protein [K13014; EC 3.5.1.-]
  gmd (BMASAVP1_1660): GDP-mannose 4,6-dehydratase [K01711; EC 4.2.1.47]
  BMASAVP1_A0531: putative GDP-D-mannose dehydratase [K01711; EC 4.2.1.47]
  BMASAVP1_1659: putative GDP-6-deoxy-D-lyxo-4-hexulose reductase [K22252; EC 1.1.1.135]
  BMASAVP1_A0947: putative CDP-6-deoxy-delta-3,4-glucoseen reductase [K00523; EC 1.17.1.1]

The pathway described above: Amino sugar and nucleotide sugar metabolism - Burkholderia mallei SAVP1
KEGG pathway bmv00520
Class: Metabolism > Glycan biosynthesis and metabolism

## Modules complete in this genome
  UDP-Glc biosynthesis, Glc => UDP-Glc (M00549)
  UDP-GlcNAc biosynthesis, prokaryotes, Fru-6P => UDP-GlcNAc (M00909)
  UDP-MurNAc biosynthesis, Fru-6P => UDP-MurNAc (M00995)
  UDP-MurNAc biosynthesis, anhMurNAc => UDP-MurNAc (M00996)
  GDP-Man biosynthesis, Fru-6P => GDP-Man (M01000)
